AGORA2 Escherichia coli DEC13A: NAD metabolism
Organism: Escherichia coli DEC13A
19 reactions and 24 genes.

reaction | equation | compartment | EC | gene rule | PMID
L-aspartate oxidase | L-aspartate + Water + O2 → Hydrogen peroxide + Ammonium + Oxaloacetate | cytosol | 1.4.3.16 | BE02_RS08665 or WP_001094499.1 | -
L-aspartate oxidase | L-aspartate + Fumarate → proton + Iminoaspartate + Succinate | cytosol | 1.4.3.16 | - | -
quinolinate synthase | Dihydroxyacetone phosphate + Iminoaspartate → 2 Water + hydrogenphosphate + quinolinate(2-) | cytosol | 4.1.99.- | 868196.3.933.peg | -
Nicotinate-Nucleotide Diphosphorylase (Carboxylating) | 2 proton + 5-Phospho-alpha-D-ribose 1-diphosphate + quinolinate(2-) → Carbon dioxide + Nicotinate D-ribonucleotide + Diphosphate | cytosol | 2.4.2.19 | 868196.3.338.peg | -
Nicotinate-Nucleotide Adenylyltransferase | ATP + proton + Nicotinate D-ribonucleotide → Deamino-NAD+ + Diphosphate | cytosol | 2.7.7.1, 2.7.7.18 | 868196.3.832.peg | -
NAD synthase (nh3) | ATP + Deamino-NAD+ + Ammonium → AMP + proton + Nicotinamide adenine dinucleotide + Diphosphate | cytosol | 6.3.1.5, 6.3.5.1 | 868196.3.1902.peg | -
NAD Synthase (Glutamine-Hydrolysing) | ATP + Deamino-NAD+ + L-glutamine + Water → AMP + L-glutamate + proton + Nicotinamide adenine dinucleotide + Diphosphate | cytosol | 6.3.5.1 | WP_000970116.1 | -
Nicotinate-nucleotide dimethylbenzimidazole phosphoribosyltransferase | 5,6-Dimethylbenzimidazole + Nicotinate D-ribonucleotide → N1-(5-Phospho-alpha-D-ribosyl)-5,6-dimethylbenzimidazole + proton + Nicotinate | cytosol | 2.4.2.21 | BE02_RS11385 or WP_001193783.1 | -
NAPRTase | proton + Nicotinate + 5-Phospho-alpha-D-ribose 1-diphosphate → Nicotinate D-ribonucleotide + Diphosphate | cytosol | 2.4.2.11 | BE02_RS16275 or WP_001297200.1 | -
Nicotinate D-Ribonucleotide Phosphohydrolase | Water + Nicotinate D-ribonucleotide → Nicotinate D-ribonucleoside + hydrogenphosphate | cytosol | 3.1.3.-, 3.1.3.5 | BE02_RS18345 | -
nucleotide phosphatase | proton + Nicotinate + alpha-D-Ribose 1-phosphate ⇌ Nicotinate D-ribonucleoside + hydrogenphosphate | cytosol | 2.4.2.1 | BE02_RS20640 or WP_000224877.1 | -
L-aspartate oxidase | L-aspartate + O2 → Hydrogen peroxide + proton + Iminoaspartate | cytosol | 1.4.3.16 | 868196.3.2761.peg | -
NAD Kinase | ATP + Nicotinamide adenine dinucleotide → ADP + proton + Nicotinamide adenine dinucleotide phosphate | cytosol | 2.7.1.23 | BE02_RS08285 | -
NAD kinase (dTTP) | dTTP + Nicotinamide adenine dinucleotide → dTDP + proton + Nicotinamide adenine dinucleotide phosphate | cytosol | 2.7.1.23 | BE02_RS08285 | -
nicotinamide-nucleotide adenylyltransferase | ATP + proton + NMN → Nicotinamide adenine dinucleotide + Diphosphate | cytosol | 2.7.7.1, 2.7.7.18 | BE02_RS20610 or BE02_RS17680 | -
NMN phosphatase | ADP + proton + NMN → ATP + N-Ribosylnicotinamide | cytosol | 3.1.3.2 | BE02_RS20610 or BE02_RS20445 | -
Purine-Nucleoside Phosphorylase | hydrogenphosphate + N-Ribosylnicotinamide ⇌ proton + Nicotinamide + alpha-D-Ribose 1-phosphate | cytosol | 2.4.2.-, 2.4.2.1 | BE02_RS20640 or WP_000224877.1 | -
nicotinamidase | Water + Nicotinamide → Nicotinate + Ammonium | cytosol | 3.5.1.19 | BE02_RS12605 | -
NAD(P) transhydrogenase (B-specific) | Nicotinamide adenine dinucleotide + Nicotinamide adenine dinucleotide phosphate - reduced ⇌ Nicotinamide adenine dinucleotide - reduced + Nicotinamide adenine dinucleotide phosphate | cytosol | 1.6.1.1 | BE02_RS01385 or BE02_RS13640 or (WP_000014036.1 or BE02_RS13645) | -